AGORA2 Acinetobacter junii SH205: Valine, leucine, and isoleucine metabolism
Organism: Acinetobacter junii SH205
32 reactions and 26 genes.

1. (S)-2-methylbutanoyl-coa[c]:acceptor 2,3-oxidoreductase, EC 1.3.8.1, 1.3.8.7, 1.3.99.12
   2-methylbutanoyl-CoA(4-) + FAD <=> 2-methylcrotonoyl-CoA(4-) + FADH2  (cytosol)
   Genes: 575587.3.peg.935

2. 3-hydroxyisobutyryl-CoA hydrolase, EC 3.1.2.4
   (S)-3-Hydroxyisobutyryl-CoA + H2O => 3-hydroxy-2-methylpropanoate + CoA + H+  (cytosol)
   Genes: 575587.3.peg.742

3. 3 hydroxyisobutyrate dehydrogenase, EC 1.1.1.31
   3-hydroxy-2-methylpropanoate + NAD+ => 2-methyl-3-oxopropanoate + H+ + NADH  (cytosol)
   Genes: 575587.3.peg.1176 and 575587.3.peg.2364

4. (S)-2-methylbutanoyl-CoA:oxygen 2,3-oxidoreductase, EC 1.3.8.1
   2 2-methylbutanoyl-CoA(4-) + O2 => 2 2-methylcrotonoyl-CoA(4-) + 2 H2O  (cytosol)
   Genes: 575587.3.peg.1149 or (575587.3.peg.2 and 575587.3.peg.3) or 575587.3.peg.2019 or 575587.3.peg.3044 or 575587.3.peg.694

5. dihydroxy-acid dehydratase (2,3-dihydroxy-3-methylbutanoate), EC 4.2.1.9
   (R)-2,3-Dihydroxy-3-methylbutanoate => 3-methyl-2-oxobutanoate + H2O  (cytosol)
   Genes: 575587.3.1976.peg

6. 3-methyl-2-oxobutanoate synthase, EC 2.3.3.13, 4.1.3.12
   3-Carboxy-3-hydroxy-4-methylpentanoate + CoA + H+ <=> 3-methyl-2-oxobutanoate + Acetyl-CoA + H2O  (cytosol)
   Genes: 575587.3.1987.peg

7. Valine Transaminase, EC 2.6.1.42, 2.6.1.6
   2-Oxoglutarate + L-valine <=> 3-methyl-2-oxobutanoate + L-glutamate  (cytosol)
   Genes: 575587.3.238_18.peg

8. Isoleucine Transaminase, EC 2.6.1.42
   2-Oxoglutarate + L-isoleucine <=> 3-methyl-2-oxopentanoate + L-glutamate  (cytosol)
   Genes: 575587.3.238_18.peg

9. Leucine Transaminase, EC 2.6.1.42, 2.6.1.6, 2.6.1.67
   2-Oxoglutarate + L-leucine <=> 4-methyl-2-oxopentanoate + L-glutamate  (cytosol)
   Genes: 575587.3.238_18.peg

10. 2-oxoisovalerate dehydrogenase (acylating; 4-methyl-2-oxopentaoate), EC 1.2.1.25
   4-methyl-2-oxopentanoate + CoA + NAD+ <=> CO2 + Isovaleryl-CoA + NADH  (cytosol)

11. 3-Methylbutanoyl-CoA:(acceptor) 2,3-oxidoreductase, EC 1.3.8.4
   FAD + Isovaleryl-CoA <=> 3-methylbut-2-enoyl-CoA(4-) + FADH2  (cytosol)

12. Methylcrotonyl-CoA carboxylase, EC 6.4.1.4
   3-methylbut-2-enoyl-CoA(4-) + ATP + Bicarbonate <=> trans-3-methylglutaconyl-CoA(5-) + ADP + H+ + phosphate  (cytosol)

13. (S)-3-Hydroxy-3-methylglutaryl-CoA hydro-lyase, EC 4.2.1.18
   Hydroxymethylglutaryl-CoA <=> trans-3-methylglutaconyl-CoA(5-) + H2O  (cytosol)

14. 2-Methylpropanoyl-coa[c]:(acceptor) 2,3-oxidoreductase, EC 1.3.8.1, 1.3.8.7, 1.3.99.12
   FAD + isobutyryl-CoA(4-) <=> 2-Methylprop-2-enoyl-CoA + FADH2  (cytosol)
   Genes: 575587.3.peg.935

15. (2R,3S)-3-methylmalate:NAD+ oxidoreductase
   D-erythro-3-Methylmalate + NAD+ => 2-Oxobutanoate + CO2 + NADH  (cytosol)
   Genes: 575587.3.2480.peg

16. (S)-2-Aceto-2-hydroxybutanoate pyruvate-lyase (carboxylating), EC 2.2.1.6
   2-Oxobutanoate + Hydroxy ethyl Thiamin diphosphate <=> (S)-2-Aceto-2-hydroxybutanoate + Thiamine diphosphate  (cytosol)
   Genes: 575587.3.2576_6.peg or 575587.3.2577_7.peg

17. (S)-2-Aceto-2-hydroxybutanoate isomerase, EC 1.1.1.86, 5.4.99.3
   (S)-2-Aceto-2-hydroxybutanoate <=> (R)-3-Hydroxy-3-methyl-2-oxopentanoate  (cytosol)
   Genes: 575587.3.peg.2578

18. (R)-2,3-Dihydroxy-3-methylpentanoate:NADP+ oxidoreductase, EC 1.1.1.86
   (R)-2,3-Dihydroxy-3-methylpentanoate + NADP+ <=> (R)-3-Hydroxy-3-methyl-2-oxopentanoate + H+ + NADPH  (cytosol)
   Genes: 575587.3.peg.2578

19. ketol-acid reductoisomerase (2-Acetolactate), EC 1.1.1.86
   (S)-2-Aceto-2-hydroxybutanoate + H+ + NADPH <=> (R)-2,3-Dihydroxy-3-methylpentanoate + NADP+  (cytosol)
   Genes: 575587.3.2578.peg

20. Dihydroxy-acid dehydratase (2,3-dihydroxy-3-methylpentanoate), EC 4.2.1.9
   (R)-2,3-Dihydroxy-3-methylpentanoate => 3-methyl-2-oxopentanoate + H2O  (cytosol)
   Genes: 575587.3.1976.peg

21. pyruvatethiamin diphosphate acetaldehydetransferase, EC 2.2.1.6
   H+ + Pyruvate + Thiamine diphosphate => CO2 + Hydroxy ethyl Thiamin diphosphate  (cytosol)
   Genes: 575587.3.peg.2576 and 575587.3.peg.2577

22. 2-Acetolactate pyruvate-lyase (carboxylating), EC 2.2.1.6
   (S)-2-Acetolactate + Thiamine diphosphate <=> Hydroxy ethyl Thiamin diphosphate + Pyruvate  (cytosol)
   Genes: 575587.3.2576_6.peg or 575587.3.2577_7.peg

23. Lipoamide synthase, EC 1.2.4.1
   S-Acetyldihydrolipoamide + Thiamine diphosphate => Hydroxy ethyl Thiamin diphosphate + lipoamide  (cytosol)
   Genes: 575587.3.peg.1855

24. 3-isopropylmalate dehydrogenase (EC 1.1.1.85)
   3-Carboxy-2-hydroxy-4-methylpentanoate + NAD+ <=> 3-Carboxy-4-methyl-2-oxopentanoate + H+ + NADH  (cytosol)
   Genes: 575587.3.2480.peg

25. 2-Oxo-4-methyl-3-carboxypentanoate decarboxylation, EC 1.1.1.85
   3-Carboxy-4-methyl-2-oxopentanoate + H+ => 4-methyl-2-oxopentanoate + CO2  (cytosol)

26. 3-isopropylmalate dehydratase, EC 4.2.1.33
   3-Carboxy-2-hydroxy-4-methylpentanoate <=> 2-Isopropylmaleate + H2O  (cytosol)
   Genes: 575587.3.2477_15.peg or 575587.3.2478_16.peg

27. 2-isopropylmalate hydratase, EC 4.2.1.33
   2-Isopropylmaleate + H2O <=> 3-Carboxy-3-hydroxy-4-methylpentanoate  (cytosol)
   Genes: 575587.3.2477_15.peg or 575587.3.2478_16.peg

28. ketol-acid reductoisomerase (2,3-dihydroxy-3-methylbutanoate), EC 1.1.1.86
   (R)-2,3-Dihydroxy-3-methylbutanoate + NADP+ <=> (S)-2-Acetolactate + H+ + NADPH  (cytosol)
   Genes: 575587.3.2578.peg

29. (S)-2-Acetolactate isomerase, EC 5.4.99.3, 1.1.1.86
   (S)-2-Acetolactate <=> 2-Oxo-3-hydroxyisovalerate  (cytosol)
   Genes: 575587.3.2578.peg

30. ketol-acid reductoisomerase (2,3-dihydroxy-3-methylbutanoate), EC 1.1.1.86
   (R)-2,3-Dihydroxy-3-methylbutanoate + NADP+ <=> 2-Oxo-3-hydroxyisovalerate + H+ + NADPH  (cytosol)
   Genes: 575587.3.2578.peg

31. 2-Methylacetyl-CoA thiolase, EC 2.3.1.16
   2-methylacetoacetyl-CoA(4-) + CoA => Acetyl-CoA + Propanoyl-CoA  (cytosol)
   Genes: 575587.3.peg.1177 or 575587.3.peg.2363 or 575587.3.peg.525

32. 3-oxoacid CoA-transferase (Succinyl-CoA: acetoacetate), EC 2.8.3.5
   Acetoacetate + Succinyl-CoA => Acetoacetyl-CoA + Succinate  (cytosol)

Genes: 575587.3.peg.2578, 575587.3.peg.935, 575587.3.peg.742, 575587.3.1987.peg, 575587.3.2576_6.peg, 575587.3.2577_7.peg, 575587.3.peg.2576, 575587.3.peg.2577, 575587.3.peg.1149, 575587.3.peg.2, 575587.3.peg.3, 575587.3.peg.2019, 575587.3.peg.3044, 575587.3.peg.694, 575587.3.2578.peg, 575587.3.1976.peg, 575587.3.peg.1176, 575587.3.peg.2364, 575587.3.238_18.peg, 575587.3.2480.peg, 575587.3.2477_15.peg, 575587.3.2478_16.peg, 575587.3.peg.1855, 575587.3.peg.1177, 575587.3.peg.2363, 575587.3.peg.525